folate transformations I in an organism or community that the file does not name
Subsystem of GCA_001314995.1 (dienerlab/2026_strain_course), a genome-scale metabolic model of an organism or community that the file does not name. It holds 10 reactions and 7 genes.

1. 5-Methyltetrahydrofolate:L-homocysteine S-methyltransferase (rxn00693_c0), EC 2.1.1.13
   Homocysteine + 5-Methyltetrahydrofolate -> L-Methionine + Tetrahydrofolate  (cytosol)
   Genes: CP012938_1_72

2. Formate:tetrahydrofolate ligase (ADP-forming) (rxn00690_c0), EC 6.3.4.3
   ATP + Formate + Tetrahydrofolate -> ADP + Phosphate + 10-Formyltetrahydrofolate  (cytosol)
   Genes: CP012938_1_894

3. 10-Formyltetrahydrofolate amidohydrolase (rxn00691_c0), EC 3.5.1.10
   H2O + 10-Formyltetrahydrofolate -> H+ + Formate + Tetrahydrofolate  (cytosol)
   Genes: CP012938_1_1390

4. 5,10-Methylenetetrahydrofolate:glycine hydroxymethyltransferase (rxn00692_c0), EC 2.1.2.1
   H2O + Glycine + 5-10-Methylenetetrahydrofolate <-> L-Serine + Tetrahydrofolate  (cytosol)
   Genes: CP012938_1_893

5. 5,10-methylenetetrahydromethanopterin:glycine hydroxymethyltransferase (rxn15964_c0), EC 2.1.2.1
   L-Serine + H4MPT -> H2O + Glycine + 5,10-Methylenetetrahydromethanopterin  (cytosol)
   Genes: CP012938_1_893 Closed in the default model.

6. glycine synthase (rxn00908_c0), EC 1.4.4.2
   NAD + Glycine + Tetrahydrofolate -> CO2 + NADH + NH3 + 5-10-Methylenetetrahydrofolate  (cytosol)
   Genes: CP012938_1_512

7. 5,10-methylenetetrahydrofolate:NADP+ oxidoreductase (rxn00907_c0), EC 1.5.1.5
   NADP + 5-10-Methylenetetrahydrofolate <-> NADPH + 5-10-Methenyltetrahydrofolate  (cytosol)
   Genes: CP012938_1_1656

8. 5,10-Methenyltetrahydrofolate 5-hydrolase(decyclizing) (rxn01211_c0), EC 3.5.4.9
   H2O + 5-10-Methenyltetrahydrofolate <-> H+ + 10-Formyltetrahydrofolate  (cytosol)
   Genes: CP012938_1_1656

9. 5-Formyltetrahydrofolate cyclo-ligase (ADP-forming) (rxn01653_c0), EC 6.3.3.2
   ATP + 5-Formyltetrahydrofolate -> ADP + Phosphate + 5-10-Methenyltetrahydrofolate  (cytosol)
   Genes: CP012938_1_2699

10. 5-methyltetrahydropteroyltri-L-glutamate:L-selenohomocysteine Se-methyltransferase (rxn16206_c0), EC 2.1.1.13
   5-Methyltetrahydropteroyltri-L-glutamate + Selenohomocysteine <-> Tetrahydropteroyltri-L-glutamate + Selenomethionine  (cytosol)
   Genes: CP012938_1_72

Genes: CP012938_1_894, CP012938_1_1390, CP012938_1_893, CP012938_1_72, CP012938_1_1656, CP012938_1_512, CP012938_1_2699